One subsystem of iMR1_799_xml (uditakankananonononono/mega27-02-virtual-cell), a genome-scale metabolic model of Shewanella oneidensis MR-1: 27 reactions and 30 genes.

1. 3-deoxy-D-arabino-heptulosonate 7-phosphate synthetase
   D-Erythrose 4-phosphate + H2O + Phosphoenolpyruvate → 2-Dehydro-3-deoxy-D-arabino-heptonate 7-phosphate + Phosphate  (cytosol)
   Genes: SO1367 or SO2646 or SO0756 or SO1361

2. 3-dehydroquinate synthase, EC 4.2.3.4
   2-Dehydro-3-deoxy-D-arabino-heptonate 7-phosphate → 3-Dehydroquinate + Phosphate  (cytosol)
   Genes: SO0287

3. 3-dehydroquinate dehydratase
   3-Dehydroquinate ⇌ 3-Dehydroshikimate + H2O  (cytosol)
   Genes: SO0512

4. shikimate dehydrogenase
   3-Dehydroshikimate + H+ + NADPH ⇌ NADP+ + Shikimate  (cytosol)
   Genes: SO0040

5. shikimate kinase, EC 2.7.1.71
   ATP + Shikimate → ADP + H+ + Shikimate 5-phosphate  (cytosol)
   Genes: SO0286

6. 3-phosphoshikimate 1-carboxyvinyltransferase, EC 2.5.1.19
   Phosphoenolpyruvate + Shikimate 5-phosphate ⇌ 5-O-(1-Carboxyvinyl)-3-phosphoshikimate + Phosphate  (cytosol)
   Genes: SO2404

7. chorismate synthase, EC 4.2.3.5
   5-O-(1-Carboxyvinyl)-3-phosphoshikimate → Chorismate + Phosphate  (cytosol)
   Genes: SO3079

8. anthranilate synthase
   Chorismate + L-Glutamine → Anthranilate + L-Glutamate + H+ + Pyruvate  (cytosol)
   Genes: SO3020 and SO3019

9. anthranilate phosphoribosyltransferase, EC 2.4.2.18
   Anthranilate + 5-Phospho-alpha-D-ribose 1-diphosphate → Diphosphate + N-(5-Phospho-D-ribosyl)anthranilate  (cytosol)
   Genes: SO3021

10. phosphoribosylanthranilate isomerase (irreversible)
   N-(5-Phospho-D-ribosyl)anthranilate → 1-(2-Carboxyphenylamino)-1-deoxy-D-ribulose 5-phosphate  (cytosol)
   Genes: SO3022

11. indole-3-glycerol-phosphate synthase, EC 4.1.1.48
   1-(2-Carboxyphenylamino)-1-deoxy-D-ribulose 5-phosphate + H+ → C'-(3-Indolyl)-glycerol 3-phosphate + CO2 + H2O  (cytosol)
   Genes: SO3022

12. tryptophan synthase (indoleglycerol phosphate), EC 4.1.2.8, 4.2.1.20
   C'-(3-Indolyl)-glycerol 3-phosphate → Glyceraldehyde 3-phosphate + Indole  (cytosol)
   Genes: SO3024

13. tryptophan synthase (indole), EC 4.2.1.122, 4.2.1.20
   Indole + L-Serine → H2O + L-Tryptophan  (cytosol)
   Genes: SO3023

14. Tryptophanyl-tRNA synthetase, EC 6.1.1.2
   ATP + tRNA(Trp) + L-Tryptophan → AMP + Diphosphate + L-Tryptophanyl-tRNA(Trp)  (cytosol)
   Genes: SO0294

15. phenylalanine transaminase, EC 2.6.1.1, 2.6.1.5, 2.6.1.57
   2-Oxoglutarate + L-Phenylalanine ⇌ L-Glutamate + Phenylpyruvate  (cytosol)
   Genes: SO2350 or SO2406

16. tyrosine transaminase, EC 2.6.1.1, 2.6.1.5, 2.6.1.57
   2-Oxoglutarate + L-Tyrosine ⇌ 3-(4-Hydroxyphenyl)pyruvate + L-Glutamate  (cytosol)
   Genes: SO2350 or SO2406

17. 4-hydroxyphenylpyruvate dioxygenase
   3-(4-Hydroxyphenyl)pyruvate + O2 → CO2 + Homogentisate  (cytosol)
   Genes: SO1962

18. homogentisate 1,2-dioxygenase
   Homogentisate + O2 → 4-Maleylacetoacetate + H+  (cytosol)
   Genes: SO1963

19. maleylacetoacetate isomerase
   4-Maleylacetoacetate → 4-Fumarylacetoacetate  (cytosol)
   Genes: SO1671

20. fumarylacetoacetase
   4-Fumarylacetoacetate + H2O → Acetoacetate + Fumarate + H+  (cytosol)
   Genes: SO1670

21. chorismate mutase, EC 5.4.99.5
   Chorismate → Prephenate  (cytosol)
   Genes: SO1362 or SO1367

22. prephenate dehydrogenase, EC 1.3.1.12
   NAD+ + Prephenate → 3-(4-Hydroxyphenyl)pyruvate + CO2 + NADH  (cytosol)
   Genes: SO1362

23. prephenate dehydratase, EC 4.2.1.51, 4.2.1.91
   H+ + Prephenate → CO2 + H2O + Phenylpyruvate  (cytosol)
   Genes: SO1367

24. phenylalanine 4-monooxygenase
   O2 + L-Phenylalanine + Tetrahydrobiopterin → 6,7-Dihydrobiopterin + H2O + L-Tyrosine  (cytosol)
   Genes: SO1666

25. Tyrosyl-tRNA synthetase, EC 6.1.1.1
   ATP + tRNA(Tyr) + L-Tyrosine → AMP + Diphosphate + L-Tyrosyl-tRNA(Tyr)  (cytosol)
   Genes: SO1315

26. phenylalanine ammonia-lyase
   L-Phenylalanine → trans-Cinnamate + Ammonium  (cytosol)
   Genes: SO3057 or SO4374

27. Phenylalanyl-tRNA synthetase, EC 6.1.1.20
   ATP + L-Phenylalanine + tRNA(Phe) → AMP + L-Phenylalanyl-tRNA(Phe) + Diphosphate  (cytosol)
   Genes: SO2086 and SO2085

Subsystem: "Tyrosine, Tryptophan, and Phenylalanine Metabolism"